One subsystem of Path2Models BMID000000141651, a genome-scale metabolic model of Wigglesworthia glossinidia endosymbiont of Glossina morsitans morsitans (Yale colony): 3 reactions and 4 genes.
The model assigns no subsystems; reactions are grouped by the KEGG pathway of their KEGG reaction, so a group may be only a fragment of its pathway. Arrows are two-way because the pipeline did not curate directions.

1. 5,10-Methylenetetrahydrofolate:glycine hydroxymethyltransferase, EC 2.1.2.1
   (6R)-5,10-methylenetetrahydrofolate + H2O + glycine <=> L-serine + (6S)-5,6,7,8-tetrahydrofolate  (intracellular)
   Genes: WIGMOR_0256 or MetaCyc_GJU3_257_MONOMER

2. L-aspartate:ammonia ligase (AMP-forming), EC 6.3.1.1, 6.3.5.4
   H(+) + diphosphate(3-) + AMP + L-asparagine zwitterion <=> NH4(+) + ATP + L-aspartate(1-)  (intracellular)
   Genes: WIGMOR_0157 or MetaCyc_GJU3_157_MONOMER

3. L-Asparagine amidohydrolase, EC 3.5.1.1, 3.5.1.38, 3.5.5.4
   NH4(+) + L-aspartate(1-) <=> L-asparagine zwitterion + H2O  (intracellular)
   Genes: WIGMOR_0157

Subsystem: Cyanoamino acid metabolism